YL45 (AGStecher/OMM12-Resource): heme b biosynthesis V (aerobic)
Organism: Turicimonas muris
4 reactions and 1 gene.

1. Uroporphyrinogen-III carboxy-lyase, EC 4.1.1.37
   4 H+ + UroporphyrinogenIII => 4 CO2 + CoproporphyrinogenIII  (cytosol)
   Genes: QQQ95693_1

2. Coproporphyrinogen:oxygen oxidoreductase(decarboxylating), EC 1.3.3.3
   2 H+ + O2 + CoproporphyrinogenIII => 2 H2O + 2 CO2 + ProtoporphyrinogenIX  (cytosol)

3. coproporphyrinogen oxidase, EC 1.3.3.3
   2 H+ + 2 O2 + CoproporphyrinogenIII => 2 CO2 + 2 H2O2 + ProtoporphyrinogenIX  (cytosol)

4. Uroporphyrinogen I carboxy-lyase, EC 4.1.1.37
   4 H+ + UroporphyrinogenI => 4 CO2 + CoproporphyrinogenI  (cytosol)
   Genes: QQQ95693_1